One subsystem of B_producta (DriesClose/Validation-PaRMMoSaHN), a genome-scale metabolic model of an organism or community that the file does not name: 7 reactions and 2 genes.

1. L-Cysteine hydrogen-sulfide-lyase (deaminating; pyruvate-forming), EC 4.4.1.1, 4.2.1.15
   H2O + L-Cysteine -> H+ + Pyruvate + NH3 + H2S  (cytosol)
   Genes: OCPOBL_12685 or OCPOBL_19715

2. L-Cystine L-Cysteine-lyase (deaminating), EC 4.4.1.1, 4.2.1.15
   H2O + L-Cystine <-> Pyruvate + NH3 + Thiocysteine  (cytosol)
   Genes: OCPOBL_12685 or OCPOBL_19715

3. Cystathionine L-homocysteine-lyase (deaminating), EC 4.4.1.13, 4.4.1.6, 4.4.1.8
   H2O + Cystathionine -> Pyruvate + NH3 + Homocysteine  (cytosol)
   Genes: OCPOBL_12685

4. Selenocystathionine L-homocysteine-lyase (deaminating), EC 4.4.1.13, 4.4.1.6, 4.4.1.8
   H2O + Selenocystathionine -> Pyruvate + NH3 + Selenohomocysteine  (cytosol)
   Genes: OCPOBL_12685

5. S-Alkyl-L-cysteine alkylthiol-lyase (deaminating), EC 4.4.1.13, 4.4.1.6, 4.4.1.8
   H2O + H+ + S-Alkyl-L-cysteine -> Pyruvate + NH3 + Alkyl thiol  (cytosol)
   Genes: OCPOBL_12685

6. RS-CH2-CH(NH3+)COO- thiol-lyase (deaminating), EC 4.4.1.13, 4.4.1.6, 4.4.1.8
   H2O + H+ + S-Aryl-L-cysteine -> Pyruvate + NH3 + RSH  (cytosol)
   Genes: OCPOBL_12685

7. L-cystathionine L-homocysteine-lyase (deaminating; pyruvate-forming), EC 4.4.1.13, 4.4.1.6, 4.4.1.8
   H2O + (2R)-2-azaniumyl-4-{[(2R)-2-azaniumyl-2-carboxylatoethyl]sulfanyl}butanoate -> Pyruvate + NH3 + Homocysteine  (cytosol)
   Genes: OCPOBL_12685

Genes: OCPOBL_12685, OCPOBL_19715

Subsystem: glucosinolate biosynthesis from hexahomomethionine